Peptide metabolism in Lactobacillus paracasei LC2W
Subsystem of AGORA2 Lactobacillus paracasei LC2W, a genome-scale metabolic model of Lactobacillus paracasei LC2W, version 2.01. It holds 18 reactions and 3 genes.
Reactions are grouped by the subsystem they have in other AGORA2 strains.

reaction | equation | compartment | EC | gene rule | PMID
ALAASP1c: Hydrolysis of L-alanyl-L-aspartate | L-alanyl-L-aspartate + H2O <=> L-alanine + L-aspartate | cytoplasm | 3.4.11.23 | LC2W_RS06150 or LC2W_RS01490 or LC2W_RS08800 | -
ALAGLN1c: Hydrolysis of L-alanyl-L-glutamine | L-alanyl-L-glutamine + H2O <=> L-alanine + L-glutamine | cytoplasm | 3.4.11.23 | LC2W_RS06150 or LC2W_RS08800 or LC2W_RS01490 | -
ALAGLU1c: Hydrolysis of L-alanyl-L-glutamate | L-alanyl-L-glutamate + H2O <=> L-alanine + L-glutamate | cytoplasm | 3.4.11.23 | LC2W_RS06150 or LC2W_RS08800 or LC2W_RS01490 | -
ALAGLY1c: Hydrolysis of L-alanylglycine | L-alanylglycine + H2O <=> L-alanine + Glycine | cytoplasm | 3.4.11.23 | LC2W_RS06150 or LC2W_RS08800 or LC2W_RS01490 | -
ALAHIS1c: Hydrolysis of L-alanyl-L-histidine | L-alanyl-L-histidine + H2O <=> L-alanine + L-histidine | cytoplasm | 3.4.11.23 | LC2W_RS06150 or LC2W_RS08800 or LC2W_RS01490 | -
ALALEU1c: Hydrolysis of L-alanyl-L-leucine | L-alanyl-L-leucine + H2O <=> L-alanine + L-leucine | cytoplasm | 3.4.11.23 | LC2W_RS06150 or LC2W_RS01490 or LC2W_RS08800 | -
ALATHR1c: Hydrolysis of L-alanyl-L-threonine | L-alanyl-L-threonine + H2O <=> L-alanine + L-threonine | cytoplasm | 3.4.11.23 | LC2W_RS06150 or LC2W_RS08800 or LC2W_RS01490 | -
METALA1c: Hydrolysis of L-methionyl-L-alanine | H2O + L-methionyl-L-alanine <=> L-alanine + L-methionine | cytoplasm | 3.4.11.23 | LC2W_RS06150 or LC2W_RS01490 or LC2W_RS08800 | -
GLYMET1c: Hydrolysis of Glycyl-L-methionine | Glycyl-L-methionine + H2O <=> Glycine + L-methionine | cytoplasm | 3.4.11.23 | LC2W_RS06150 or LC2W_RS01490 or LC2W_RS08800 | -
GLYASN1c: Hydrolysis of Glycyl-L-asparagine | Glycyl-L-asparagine + H2O <=> L-asparagine + Glycine | cytoplasm | 3.4.11.23 | LC2W_RS06150 or LC2W_RS01490 or LC2W_RS08800 | -
GLYASP1c: Hydrolysis of Glycyl-L-aspartate | Glycyl-L-aspartate + H2O <=> L-aspartate + Glycine | cytoplasm | 3.4.11.23 | LC2W_RS06150 or LC2W_RS01490 or LC2W_RS08800 | -
GLYGLN1c: Hydrolysis of Glycyl-L-glutamine | Glycyl-L-glutamine + H2O <=> L-glutamine + Glycine | cytoplasm | 3.4.11.23 | LC2W_RS06150 or LC2W_RS01490 or LC2W_RS08800 | -
GLYGLU1c: Hydrolysis of Glycyl-L-glutamate | Glycyl-L-glutamate + H2O <=> L-glutamate + Glycine | cytoplasm | 3.4.11.23 | LC2W_RS06150 or LC2W_RS01490 or LC2W_RS08800 | -
GLYLEUHYDROc: Hydrolysis of Glycylleucine | Glycylleucine + H2O <=> Glycine + L-leucine | cytoplasm | 3.4.11.2 | LC2W_RS06150 or LC2W_RS08800 or LC2W_RS01490 | -
GLYPHEHYc: Hydrolysis of Glycylphenylalanine | Glycylphenylalanine + H2O <=> Glycine + L-phenylalanine | cytoplasm | 3.4.11.2 | LC2W_RS06150 or LC2W_RS08800 or LC2W_RS01490 | -
GLYPROPRO1c: Hydrolysis of Prolylglycine | Glycylproline + H2O <=> Glycine + L-proline | cytoplasm | 3.4.13.18 | LC2W_RS06150 or LC2W_RS08800 or LC2W_RS01490 | -
GLYTYR1c: Hydrolysis of Glycyl-L-tyrosine | Glycyl-L-tyrosine + H2O <=> Glycine + L-tyrosine | cytoplasm | 3.4.11.23 | LC2W_RS06150 or LC2W_RS01490 or LC2W_RS08800 | -
AMPTASEGC: Gly-Cys aminopeptidase | Gly-Cys + H2O => L-cysteine + Glycine | cytoplasm | - | LC2W_RS06150 or LC2W_RS01490 or LC2W_RS08800 | -

Genes: LC2W_RS06150, LC2W_RS01490, LC2W_RS08800